bin_35_metaspades (gzampieri/coco_paper): Nitrogen metabolism
Organism: an organism or community that the file does not name
8 reactions and 6 genes.
The model file names no subsystems; reactions are grouped by the subsystem or pathway that their identifiers have in BiGG, VMH, KEGG or MetaCyc, so a group may be only a fragment of its pathway.

reaction | equation | compartment | EC | gene rule | PMID
Allantoinase | Allantoin + H2O => Allantoate + H+ | cytosol | 3.5.2.5 | bin_35_metaspades__2_274 or bin_35_metaspades__2_310 | -
Carbamate kinase | ATP + CO2 + Ammonium <=> ADP + Carbamoyl phosphate + 2 H+ | cytosol | 2.7.2.2 | bin_35_metaspades__4_158 | -
Nitric oxide reductase (rubredoxin) | 2 H+ + 2 Nitric oxide + 2 Rubredoxin reduced => H2O + Nitrous oxide + 2 Rubredoxin oxidized | cytosol | - | bin_35_metaspades__2_191 or (bin_35_metaspades__1_291 and bin_35_metaspades__2_191) | -
Nitrous oxide reductase (nadh) | H+ + Nitrous oxide + NADH => H2O + NAD+ + Nitrogen | cytosol | 1.7.99.6 | bin_35_metaspades__2_449 | -
Ferredoxin-Nitrite Reductase | 8 H+ + Nitrite + 6 Reduced ferredoxin => 2 H2O + Ammonium + 6 Oxidized ferredoxin | cytosol | 1.7.7.1 | - | -
Nitrite Reductase (Ubiquinole-8, periplasm) | 3 Ubiquinol-8 [cytosol] + 2 H+ [periplasm] + Nitrite [periplasm] => 3 Ubiquinone-8 [cytosol] + 2 H2O [periplasm] + Ammonium [periplasm] | several | - | - | -
Nitrite Reductase (Menaquinole-8, periplasm) | 3 Menaquinol 8 [cytosol] + 2 H+ [periplasm] + Nitrite [periplasm] => 3 Menaquinone 8 [cytosol] + 2 H2O [periplasm] + Ammonium [periplasm] | several | - | - | -
Ureidoglycolate hydrolase | 2 H+ + H2O + (-)-Ureidoglycolate => CO2 + Glyoxylate + 2 Ammonium | cytosol | 3.5.3.19 | - | -

Genes: bin_35_metaspades__2_274, bin_35_metaspades__2_310, bin_35_metaspades__4_158, bin_35_metaspades__2_449, bin_35_metaspades__2_191, bin_35_metaspades__1_291